AGORA2 Streptococcus pneumoniae GA49194: Squalene and cholesterol synthesis
Organism: Streptococcus pneumoniae GA49194
5 reactions and 5 genes.

- CoA + H+ + Hydroxymethylglutaryl-CoA ⇌ Acetoacetyl-CoA + Acetyl-CoA + H2O in the cytosol. Hydroxymethylglutaryl CoA synthase (EC 2.3.3.10), encoded by CN64_RS11090.
- ATP + (R)-mevalonate → (R)-5-phosphonatomevalonate(3-) + ADP + H+ in the cytosol. Mevalonate Kinase (ATP) Cytosol, encoded by CN64_RS05045.
- (R)-5-phosphonatomevalonate(3-) + ATP → (R)-5-Diphosphomevalonate + ADP in the cytosol. Phosphomevalonate Kinase, Cytosol, encoded by CN64_RS05055.
- (R)-5-Diphosphomevalonate + ATP → ADP + CO2 + Isopentenyl diphosphate + phosphate in the cytosol. Diphosphomevalonate Decarboxylase, Cytosol, encoded by CN64_RS05050.
- Isopentenyl diphosphate ⇌ Dimethylallyl diphosphate in the cytosol. Isopentenyl-Diphosphate D-Isomerase (EC 5.3.3.2), encoded by CN64_RS05060.